AGORA2 Escherichia coli O104 H4 str 11 4632 C5: Nucleotide sugar metabolism
Organism: Escherichia coli O104 H4 str 11 4632 C5
6 reactions and 11 genes.

- D-Glucose 1-phosphate + GTP + proton => GDP-glucose + Diphosphate in the cytosol. GTP:alpha-D-glucose-1-phosphate guanylyltransferase, encoded by WP_000011590.1 or EUOG_RS12490.
- CDP-3,6-dideoxy-D-glucose <=> CDP-3,6-dideoxy-D-mannose in the cytosol. CDP-3,6-dideoxy-D-glucose 2-epimerase, encoded by EUOG_RS05350 or EUOG_RS20470.
- ADP + D-Glucose 1-phosphate + proton <=> ADP alpha-D-glucoside(2-) + hydrogenphosphate in the cytosol. ADP:glucose-1-phosphate adenylyltransferase, encoded by WP_001090348.1.
- dTTP + D-Glucose 1-phosphate + proton => dTDP-glucose(2-) + Diphosphate in the cytosol. Glucose-1-Phosphate Thymidylyltransferase (EC 2.7.7.24), encoded by EUOG_RS0126030 or EUOG_RS20455.
- dTDP-glucose(2-) => dTDP-4-dehydro-6-deoxy-alpha-D-glucose(2-) + Water in the cytosol. DTDPglucose 4, 6-Dehydratase (EC 4.2.1.46), encoded by EUOG_RS20460 or WP_001226604.1.
- ATP + alpha-D-Ribose 5-phosphate <=> ADP + proton + D-Ribose 1,5-bisphosphate in the cytosol. ATP:D-ribose-5-phosphate 1-phosphotransferase, encoded by WP_000068079.1 or EUOG_RS10320.

Genes: WP_000011590.1, EUOG_RS12490, EUOG_RS05350, EUOG_RS20470, WP_001090348.1, EUOG_RS0126030, EUOG_RS20455, WP_000068079.1, EUOG_RS10320, EUOG_RS20460, WP_001226604.1